One subsystem of 1950478.0 (lanl/friendlyNets), a genome-scale metabolic model of Bacteroidales bacterium UBA3290: 9 reactions and 5 genes.
The model file names no subsystems; reactions are grouped by the subsystem or pathway that their identifiers have in BiGG, VMH, KEGG or MetaCyc, so a group may be only a fragment of its pathway.

1. D-ribulose 5-phosphate formate-lyase (L-3,4-dihydroxybutan-2-one 4-phosphate-forming), EC 4.1.99.12
   D-Ribulose5-phosphate -> Formate + 3-4-dihydroxy-2-butanone4-phosphate + H+  (cytosol)
   Genes: MDA3822822.1

2. 5-amino-6-(D-ribitylamino)uracil butanedionetransferase, EC 2.5.1.78
   4--1-D-Ribitylamino-5-aminouracil + 3-4-dihydroxy-2-butanone4-phosphate -> 6-7-Dimethyl-8--1-D-ribityllumazine + 2 H2O + Phosphate + H+  (cytosol)
   Genes: MDA3821635.1

3. 6,7-Dimethyl-8-(1-D-ribityl)lumazine:6,7-dimethyl-8-(1-D-ribityl)lumazine 2,3-butanediyltransferase, EC 2.5.1.9
   H+ + 2 6-7-Dimethyl-8--1-D-ribityllumazine -> Riboflavin + 4--1-D-Ribitylamino-5-aminouracil  (cytosol)
   Genes: MDA3821530.1

4. ATP:riboflavin 5'-phosphotransferase, EC 2.7.1.26
   Riboflavin + ATP -> FMN + ADP + H+  (cytosol)
   Genes: MDA3823394.1

5. ATP:FMN adenylyltransferase, EC 2.7.7.2
   ATP + FMN -> PPi + FAD  (cytosol)
   Genes: MDA3823394.1

6. GTP 7,8-8,9-dihydrolase (diphosphate-forming), EC 3.5.4.25
   3 H2O + GTP -> 2,5-Diamino-6-(5'-phosphoribosylamino)-4-pyrimidineone + PPi + Formate + 3 H+  (cytosol)
   Genes: MDA3822822.1

7. 2,5-Diamino-6-hydroxy-4-(5-phosphoribosylamino)-pyrimidine 2-aminohydrolase, EC 3.5.4.26
   H2O + H+ + 2,5-Diamino-6-(5'-phosphoribosylamino)-4-pyrimidineone -> 5-Amino-6--5-phosphoribosylaminouracil + NH3  (cytosol)
   Genes: MDA3821967.1

8. 5-amino-6-(5-phosphoribitylamino)uracil:NADP+ 1'-oxidoreductase, EC 1.1.1.193
   5-Amino-6--5-phosphoribitylaminouracil + NADP <-> NADPH + H+ + 5-Amino-6--5-phosphoribosylaminouracil  (cytosol)
   Genes: MDA3821967.1

9. 2,5-diamino-6-ribitylamino-4(3H)-pyrimidinone 5'-phosphate deaminase, EC 3.5.4.-
   2,5-diamino-6-ribitylamino-4(3H)-pyrimidinone 5'-phosphate + H2O + H+ -> NH3 + 5-Amino-6--5-phosphoribitylaminouracil  (cytosol)
   Genes: MDA3821967.1

Genes: MDA3822822.1, MDA3823394.1, MDA3821635.1, MDA3821530.1, MDA3821967.1

Subsystem: Riboflavin metabolism